One subsystem of Renz2020 - GEM of Human alveolar macrophage with SARS-CoV-2 (MSBIDynamics/HMPV-Host-VBOF), a genome-scale metabolic model of an organism or community that the file does not name: 6 reactions.
The model file names no subsystems; reactions are grouped by the subsystem or pathway that their identifiers have in BiGG, VMH, KEGG or MetaCyc, so a group may be only a fragment of its pathway.

1. Biotinidase (biotin), EC 3.5.1.12
   Biocyt c + H2O => Biotin + lys-L  (cytoplasm)

2. Biotinidase (biotin), nuclear, EC 3.5.1.12
   Biocyt c + H2O => Biotin + lys-L  (nucleus)

3. Biotinidase (biotin), extracellular, EC 3.5.1.12
   Biocyt c + H2O => Biotin + lys-L  (extracellular)

4. Biotinidase (biotin), mitochondrial, EC 3.5.1.12
   Biocyt c + H2O => Biotin + lys-L  (mitochondrion)

5. Holocarboxylase synthestase (biotin protein ligase)
   apoC-Lys + Biotinyl 5 AMP => AMP + apoC-Lys_btn + H+  (cytoplasm)

6. Holocarboxylase synthestase (biotin protein ligase), mitochondrial
   apoC-Lys + Biotinyl 5 AMP => AMP + apoC-Lys_btn + H+  (mitochondrion)

Subsystem: Biotin metabolism